One subsystem of Theobroma_cacao_SEED_model (dengxiao01/model_contorl), a genome-scale metabolic model of Theobroma cacao: 21 reactions and 21 genes.
The model file names no subsystems; reactions are grouped by the subsystem or pathway that their identifiers have in BiGG, VMH, KEGG or MetaCyc, so a group may be only a fragment of its pathway.

- 2-Oxoglutarate + L-Alanine <=> Pyruvate + L-Glutamate in the mitochondria_0. L-Alanine:2-oxoglutarate aminotransferase (EC 2.6.1.2), encoded by Thecc1EG010479t1 or Thecc1EG029248t1.
- L-Alanine + Glyoxalate <=> Pyruvate + Glycine in the mitochondria_0. L-Alanine:glyoxylate aminotransferase (EC 2.6.1.44), encoded by Thecc1EG010479t1 or Thecc1EG019765t1.
- ATP + NH3 + L-Glutamate => ADP + Phosphate + L-Glutamine + H+ in the mitochondria_0. L-Glutamate:ammonia ligase (ADP-forming) (EC 6.3.1.2), encoded by Thecc1EG012973t1 or Thecc1EG017447t1 or Thecc1EG007743t1 or Thecc1EG020479t1.
- 2-Oxoglutarate + L-Aspartate <=> L-Glutamate + Oxaloacetate in the mitochondria_0. L-Aspartate:2-oxoglutarate aminotransferase (EC 2.6.1.1), encoded by Thecc1EG036935t1 or Thecc1EG037858t1 or Thecc1EG037152t1 or Thecc1EG019751t2 or Thecc1EG001170t1 or Thecc1EG001741t1.
- 2 H2O + NAD + 1-Pyrroline-5-carboxylate <=> NADH + L-Glutamate + H+ in the mitochondria_0. 1 pyrroline 5 carboxylate dehydrogenase m0 (EC 1.5.1.12), encoded by Thecc1EG013857t1.
- 2-Oxoglutarate + L-Alanine <=> Pyruvate + L-Glutamate in the peroxisome_0. L-Alanine:2-oxoglutarate aminotransferase (EC 2.6.1.2), encoded by Thecc1EG010479t1 or Thecc1EG029248t1.
- L-Alanine + Glyoxalate <=> Pyruvate + Glycine in the peroxisome_0. L-Alanine:glyoxylate aminotransferase (EC 2.6.1.44), encoded by Thecc1EG010479t1 or Thecc1EG019765t1.
- 2-Oxoglutarate + L-Aspartate <=> L-Glutamate + Oxaloacetate in the peroxisome_0. L-Aspartate:2-oxoglutarate aminotransferase (EC 2.6.1.1), encoded by Thecc1EG036935t1 or Thecc1EG037858t1 or Thecc1EG037152t1 or Thecc1EG019751t2 or Thecc1EG001170t1 or Thecc1EG001741t1.
- L-Alanine + Glyoxalate <=> Pyruvate + Glycine in the stroma_0. L-Alanine:glyoxylate aminotransferase (EC 2.6.1.44), encoded by Thecc1EG010479t1 or Thecc1EG019765t1.
- 2-Oxoglutarate + L-Alanine <=> Pyruvate + L-Glutamate in the stroma_0. L-Alanine:2-oxoglutarate aminotransferase (EC 2.6.1.2), encoded by Thecc1EG010479t1 or Thecc1EG029248t1.
- NAD + 2 L-Glutamate <=> NADH + 2-Oxoglutarate + L-Glutamine + H+ in the stroma_0. L-glutamate:NAD+ oxidoreductase (transaminating) (EC 1.4.1.14), encoded by Thecc1EG015379t3.
- 2-Oxoglutarate + L-Aspartate <=> L-Glutamate + Oxaloacetate in the stroma_0. L-Aspartate:2-oxoglutarate aminotransferase (EC 2.6.1.1), encoded by Thecc1EG036935t1 or Thecc1EG037858t1 or Thecc1EG037152t1 or Thecc1EG019751t2 or Thecc1EG001170t1 or Thecc1EG001741t1.
- ATP + NH3 + L-Glutamate => ADP + Phosphate + L-Glutamine + H+ in the stroma_0. L-Glutamate:ammonia ligase (ADP-forming) (EC 6.3.1.2), encoded by Thecc1EG012973t1 or Thecc1EG017447t1 or Thecc1EG007743t1 or Thecc1EG020479t1.
- ATP + L-Aspartate + Citrulline => PPi + AMP + 2 H+ + L-Argininosuccinate in the stroma_0. L-Citrulline:L-aspartate ligase (AMP-forming) (EC 6.3.4.5), encoded by Thecc1EG014608t1.
- L-Argininosuccinate <=> L-Arginine + Fumarate in the stroma_0. 2 Nomega L argininosuccinate arginine lyase fumarate forming d0 (EC 4.3.2.1), encoded by Thecc1EG034512t1.
- H2O + NADP + L-Glutamate <=> NADPH + NH3 + 2-Oxoglutarate + H+ in the cytosol_0. L-Glutamate:NADP+ oxidoreductase (deaminating) (EC 1.4.1.3, 1.4.1.4), encoded by Thecc1EG028995t1.
- 2-Oxoglutarate + L-Alanine <=> Pyruvate + L-Glutamate in the cytosol_0. L-Alanine:2-oxoglutarate aminotransferase (EC 2.6.1.2), encoded by Thecc1EG010479t1 or Thecc1EG029248t1.
- ATP + NH3 + L-Glutamate => ADP + Phosphate + L-Glutamine + H+ in the cytosol_0. L-Glutamate:ammonia ligase (ADP-forming) (EC 6.3.1.2), encoded by Thecc1EG012973t1 or Thecc1EG017447t1 or Thecc1EG007743t1 or Thecc1EG020479t1.
- H2O + L-Glutamine => NH3 + L-Glutamate in the cytosol_0. L-Glutamine amidohydrolase (EC 3.5.1.2, 3.5.1.38, 6.3.5.4), encoded by Thecc1EG016517t1.
- 2-Oxoglutarate + L-Aspartate <=> L-Glutamate + Oxaloacetate in the cytosol_0. L-Aspartate:2-oxoglutarate aminotransferase (EC 2.6.1.1), encoded by Thecc1EG036935t1 or Thecc1EG037858t1 or Thecc1EG037152t1 or Thecc1EG019751t2 or Thecc1EG001170t1 or Thecc1EG001741t1.
- H2O + ATP + L-Aspartate + L-Glutamine => PPi + AMP + L-Glutamate + 2 H+ + L-Asparagine in the cytosol_0. L-aspartate:L-glutamine amido-ligase (AMP-forming) (EC 6.3.5.4), encoded by Thecc1EG001116t1 or Thecc1EG041592t1.

Genes: Thecc1EG015379t3, Thecc1EG028995t1, Thecc1EG012973t1, Thecc1EG017447t1, Thecc1EG007743t1, Thecc1EG020479t1, Thecc1EG016517t1, Thecc1EG010479t1, Thecc1EG029248t1, Thecc1EG036935t1, Thecc1EG037858t1, Thecc1EG037152t1, Thecc1EG019751t2, Thecc1EG001170t1, Thecc1EG001741t1, Thecc1EG019765t1, Thecc1EG001116t1, Thecc1EG041592t1, Thecc1EG034512t1, Thecc1EG014608t1, Thecc1EG013857t1

Subsystem: Alanine, aspartate and glutamate metabolism